Heme synthesis in Limosilactobacillus reuteri CF48-3A
Subsystem of Lactobacillus reuteri CF48-3A (opencobra/cobratoolbox), a genome-scale metabolic model of Limosilactobacillus reuteri CF48-3A. It holds 5 reactions and 5 genes.

1. Ferrochelatase, Cytosol (FCLTc)
   Fe2+ + Protoporphyrin → 2 H+ + Protoheme  (cytosol)
   Genes: 525341.3.peg.603

2. glutamate-1-semialdehyde aminotransferase (G1SAT), EC 5.4.3.8
   L-Glutamate 1-semialdehyde ⇌ 5-Amino-4-oxopentanoate  (cytosol)
   Genes: 525341.3.peg.80

3. Porphobilinogen Synthase (PPBNGS), EC 4.2.1.24
   2 5-Amino-4-oxopentanoate → 2 H2O + H+ + Porphobilinogen  (cytosol)
   Genes: 525341.3.peg.79

4. Hydroxymethylbilane Synthase (HMBS), EC 2.5.1.61, 4.3.1.8
   H2O + 4 Porphobilinogen → Hydroxymethylbilane + 4 Ammonium  (cytosol)
   Genes: 525341.3.peg.78

5. Uroporphyrinogen-Iii Synthase (UPP3S), EC 4.2.1.75
   Hydroxymethylbilane → H2O + Uroporphyrinogen III  (cytosol)
   Genes: 525341.3.peg.68